# Homologous recombination - Alteromonas mediterranea DE
KEGG pathway amc03440
Organism: Alteromonas mediterranea DE (Prokaryotes > Bacteria > other Gammaproteobacteria > Alteromonas)
Projected from a reference pathway through KEGG orthologs, so not all of it need apply to this organism.
Only part of this genome's gene assignments is listed here.
Class: Genetic Information Processing > Replication and repair

## Genes
  ruvC (MADE_000001021170): crossover junction endodeoxyribonuclease RuvC [K01159; EC 3.1.21.10]
  dnaG (MADE_000001020790): DNA primase [K02316; EC 2.7.7.101]
  MADE_1000075: DNA polymerase I [K02335; EC 2.7.7.7]
  dnaE (MADE_1005390): DNA polymerase III subunit alpha [K02337; EC 2.7.7.7]
  MADE_000001021835: DNA polymerase III subunit delta [K02340; EC 2.7.7.7]
  MADE_1008565: DNA polymerase III subunit epsilon [K02342; EC 2.7.7.7]
  MADE_1001150: single-stranded DNA-binding protein [K03111]
  MADE_1004470: exonuclease SbcC [K03546]
  ruvA (MADE_000001021175): holliday junction DNA helicase RuvA [K03550]
  ruvB (MADE_000001021180): holliday junction DNA helicase RuvB [K03551; EC 5.6.2.4]
  recA (MADE_1004735): recombination protein RecA [K03553]
  MADE_1000965: ATP-dependent DNA helicase RecQ [K03654; EC 5.6.2.4]
  uvrD (MADE_1000985): ATP-dependent DNA helicase UvrD/PcrA/SRS2 [K03657; EC 5.6.2.4]
  recR (MADE_1013260): recombination protein RecR [K06187]
